AGORA2 Bacillus cereus G9842: Transport, extracellular (part 1 of 2)
Organism: Bacillus cereus G9842
201 reactions and 217 genes.

reaction | equation | compartment | EC | gene rule | PMID
2HYOXPLACt2r: 2-Hydroxyphenylacetate transport in via proton symport reversible | 2-Hydroxyphenylacetate [extracellular space] + H+ [extracellular space] ⇌ 2-Hydroxyphenylacetate [cytosol] + H+ [cytosol] | several | - | - | -
2OBUTt2r: 2-Oxobutanoate transport via proton symport, reversible | 2-Oxobutanoate [extracellular space] + H+ [extracellular space] ⇌ 2-Oxobutanoate [cytosol] + H+ [cytosol] | several | - | - | -
5ASAp: 5-aminosalicylic acid permease | 5-Aminosalicylic Acid (Mesalamine) [extracellular space] ⇌ 5-Aminosalicylic Acid (Mesalamine) [cytosol] | several | - | - | -
5FURAt: 5-Fluorouracil transport via Faciliated Diffusion | 5-Fluorouracil [extracellular space] ⇌ 5-Fluorouracil [cytosol] | several | - | 405531.7.4525.peg | -
5MTAte: Transport of 5-S-Methyl-5-Thioadenosine | 5-Methylthioadenosine [extracellular space] ⇌ 5-Methylthioadenosine [cytosol] | several | - | - | -
ABUTt2r: Transport of 4-Aminobutyrate  via Proton Symport, Reversible | 4-Aminobutanoate [extracellular space] + H+ [extracellular space] ⇌ 4-Aminobutanoate [cytosol] + H+ [cytosol] | several | - | 6666666.58845.peg.3688 | -
AC5ASAp: N-Acetyl-5-Aminosalicylic Acid permease | N-Acetyl-5-Aminosalicylic Acid [cytosol] ⇌ N-Acetyl-5-Aminosalicylic Acid [extracellular space] | several | - | - | -
ACACt2: Acetoacetate Transport via Proton Symport | Acetoacetate [extracellular space] + H+ [extracellular space] ⇌ Acetoacetate [cytosol] + H+ [cytosol] | several | - | 6666666.58845.peg.3248 | -
ACALDt: Acetaldehyde Reversible Transport | Acetaldehyde [extracellular space] ⇌ Acetaldehyde [cytosol] | several | - | - | -
ACGApts: N-Acetyl-D-glucosamine transport via PEP:Pyr PTS | N-acetyl-D-glucosamine [extracellular space] + Phosphoenolpyruvate [cytosol] → N-acetyl-D-glucosamine 6-phosphate(2-) [cytosol] + Pyruvate [cytosol] | several | 2.7.1.69 | (6666666.58845.peg.4081 or 6666666.58845.peg.426) and 6666666.58845.peg.4079 and (6666666.58845.peg.4081 or 6666666.58845.peg.426) | -
PYRt2r: Transport of Pyruvate Reversible via Proton Symport | H+ [extracellular space] + Pyruvate [extracellular space] ⇌ H+ [cytosol] + Pyruvate [cytosol] | several | - | - | -
ACISNZDp: N-Acetylisoniazid permease | N-Acetylisoniazid [cytosol] ⇌ N-Acetylisoniazid [extracellular space] | several | - | - | -
ACTNdiff: R acetoin diffusion | (R)-Acetoin [extracellular space] ⇌ (R)-Acetoin [cytosol] | several | - | - | -
ACtr: acetate transporter | Acetate [extracellular space] ⇌ Acetate [cytosol] | several | - | - | -
ADNCNT3tc: Adenosine Transport Cnt3 | Adenosine [extracellular space] + H+ [extracellular space] ⇌ Adenosine [cytosol] + H+ [cytosol] | several | - | 6666666.58845.peg.308 or 6666666.58845.peg.532 or 6666666.58845.peg.1734 or 6666666.58845.peg.2924 or 6666666.58845.peg.5085 or 6666666.58845.peg.5236 | -
ADOCBLabc: Adenosylcobalamin transport via ABC system | Adenosylcobalamin [extracellular space] + ATP [cytosol] + H2O [cytosol] → Adenosylcobalamin [cytosol] + ADP [cytosol] + H+ [cytosol] + phosphate [cytosol] | several | - | 405531.7.4402_54.peg | -
ALAASPabc: L-alanyl-L-aspartate transport via ABC system | L-alanyl-L-aspartate [extracellular space] + ATP [cytosol] + H2O [cytosol] → ADP [cytosol] + L-alanyl-L-aspartate [cytosol] + H+ [cytosol] + phosphate [cytosol] | several | - | (6666666.58845.peg.174 or 6666666.58845.peg.1091 or 6666666.58845.peg.207 or 6666666.58845.peg.815) or (6666666.58845.peg.2830 or 6666666.58845.peg.3545 or 6666666.58845.peg.1710 or 6666666.58845.peg.1904 or 6666666.58845.peg.812 or 6666666.58845.peg.204 or 6666666.58845.peg.176 or 6666666.58845.peg.3546 or 6666666.58845.peg.179 or 6666666.58845.peg.180 or 6666666.58845.peg.1094 or 6666666.58845.peg.2744 or 6666666.58845.peg.3547 or 6666666.58845.peg.1088 or 6666666.58845.peg.3548) or (6666666.58845.peg.1092 or 6666666.58845.peg.175 or 6666666.58845.peg.208 or 6666666.58845.peg.816) or (6666666.58845.peg.814 or 6666666.58845.peg.206 or 6666666.58845.peg.719 or 6666666.58845.peg.1090 or 6666666.58845.peg.2109 or 6666666.58845.peg.173) | -
ALAGLNabc: L-alanyl-L-glutamine transport via ABC system | L-alanyl-L-glutamine [extracellular space] + ATP [cytosol] + H2O [cytosol] → ADP [cytosol] + L-alanyl-L-glutamine [cytosol] + H+ [cytosol] + phosphate [cytosol] | several | - | (6666666.58845.peg.174 or 6666666.58845.peg.1091 or 6666666.58845.peg.207 or 6666666.58845.peg.815) or (6666666.58845.peg.2830 or 6666666.58845.peg.3545 or 6666666.58845.peg.1710 or 6666666.58845.peg.1904 or 6666666.58845.peg.812 or 6666666.58845.peg.204 or 6666666.58845.peg.176 or 6666666.58845.peg.3546 or 6666666.58845.peg.179 or 6666666.58845.peg.180 or 6666666.58845.peg.1094 or 6666666.58845.peg.2744 or 6666666.58845.peg.3547 or 6666666.58845.peg.1088 or 6666666.58845.peg.3548) or (6666666.58845.peg.1092 or 6666666.58845.peg.175 or 6666666.58845.peg.208 or 6666666.58845.peg.816) or (6666666.58845.peg.814 or 6666666.58845.peg.206 or 6666666.58845.peg.719 or 6666666.58845.peg.1090 or 6666666.58845.peg.2109 or 6666666.58845.peg.173) | -
ALAGLUabc: L-alanyl-L-glutamate transport via ABC system | L-alanyl-L-glutamate [extracellular space] + ATP [cytosol] + H2O [cytosol] → ADP [cytosol] + L-alanyl-L-glutamate [cytosol] + H+ [cytosol] + phosphate [cytosol] | several | - | (6666666.58845.peg.174 or 6666666.58845.peg.1091 or 6666666.58845.peg.207 or 6666666.58845.peg.815) or (6666666.58845.peg.2830 or 6666666.58845.peg.3545 or 6666666.58845.peg.1710 or 6666666.58845.peg.1904 or 6666666.58845.peg.812 or 6666666.58845.peg.204 or 6666666.58845.peg.176 or 6666666.58845.peg.3546 or 6666666.58845.peg.179 or 6666666.58845.peg.180 or 6666666.58845.peg.1094 or 6666666.58845.peg.2744 or 6666666.58845.peg.3547 or 6666666.58845.peg.1088 or 6666666.58845.peg.3548) or (6666666.58845.peg.1092 or 6666666.58845.peg.175 or 6666666.58845.peg.208 or 6666666.58845.peg.816) or (6666666.58845.peg.814 or 6666666.58845.peg.206 or 6666666.58845.peg.719 or 6666666.58845.peg.1090 or 6666666.58845.peg.2109 or 6666666.58845.peg.173) | -
ALAGLYabc: L-alanylglycine transport via ABC system | L-alanylglycine [extracellular space] + ATP [cytosol] + H2O [cytosol] → ADP [cytosol] + L-alanylglycine [cytosol] + H+ [cytosol] + phosphate [cytosol] | several | - | (6666666.58845.peg.174 or 6666666.58845.peg.1091 or 6666666.58845.peg.207 or 6666666.58845.peg.815) or (6666666.58845.peg.2830 or 6666666.58845.peg.3545 or 6666666.58845.peg.1710 or 6666666.58845.peg.1904 or 6666666.58845.peg.812 or 6666666.58845.peg.204 or 6666666.58845.peg.176 or 6666666.58845.peg.3546 or 6666666.58845.peg.179 or 6666666.58845.peg.180 or 6666666.58845.peg.1094 or 6666666.58845.peg.2744 or 6666666.58845.peg.3547 or 6666666.58845.peg.1088 or 6666666.58845.peg.3548) or (6666666.58845.peg.1092 or 6666666.58845.peg.175 or 6666666.58845.peg.208 or 6666666.58845.peg.816) or (6666666.58845.peg.814 or 6666666.58845.peg.206 or 6666666.58845.peg.719 or 6666666.58845.peg.1090 or 6666666.58845.peg.2109 or 6666666.58845.peg.173) | -
ALAHISabc: L-alanyl-L-histidine transport via ABC system | L-alanyl-L-histidine [extracellular space] + ATP [cytosol] + H2O [cytosol] → ADP [cytosol] + L-alanyl-L-histidine [cytosol] + H+ [cytosol] + phosphate [cytosol] | several | - | (6666666.58845.peg.174 or 6666666.58845.peg.1091 or 6666666.58845.peg.207 or 6666666.58845.peg.815) or (6666666.58845.peg.2830 or 6666666.58845.peg.3545 or 6666666.58845.peg.1710 or 6666666.58845.peg.1904 or 6666666.58845.peg.812 or 6666666.58845.peg.204 or 6666666.58845.peg.176 or 6666666.58845.peg.3546 or 6666666.58845.peg.179 or 6666666.58845.peg.180 or 6666666.58845.peg.1094 or 6666666.58845.peg.2744 or 6666666.58845.peg.3547 or 6666666.58845.peg.1088 or 6666666.58845.peg.3548) or (6666666.58845.peg.1092 or 6666666.58845.peg.175 or 6666666.58845.peg.208 or 6666666.58845.peg.816) or (6666666.58845.peg.814 or 6666666.58845.peg.206 or 6666666.58845.peg.719 or 6666666.58845.peg.1090 or 6666666.58845.peg.2109 or 6666666.58845.peg.173) | -
ALALEUabc: L-alanyl-L-leucine transport via ABC system | L-alanyl-L-leucine [extracellular space] + ATP [cytosol] + H2O [cytosol] → ADP [cytosol] + L-alanyl-L-leucine [cytosol] + H+ [cytosol] + phosphate [cytosol] | several | - | (6666666.58845.peg.174 or 6666666.58845.peg.1091 or 6666666.58845.peg.207 or 6666666.58845.peg.815) or (6666666.58845.peg.2830 or 6666666.58845.peg.3545 or 6666666.58845.peg.1710 or 6666666.58845.peg.1904 or 6666666.58845.peg.812 or 6666666.58845.peg.204 or 6666666.58845.peg.176 or 6666666.58845.peg.3546 or 6666666.58845.peg.179 or 6666666.58845.peg.180 or 6666666.58845.peg.1094 or 6666666.58845.peg.2744 or 6666666.58845.peg.3547 or 6666666.58845.peg.1088 or 6666666.58845.peg.3548) or (6666666.58845.peg.1092 or 6666666.58845.peg.175 or 6666666.58845.peg.208 or 6666666.58845.peg.816) or (6666666.58845.peg.814 or 6666666.58845.peg.206 or 6666666.58845.peg.719 or 6666666.58845.peg.1090 or 6666666.58845.peg.2109 or 6666666.58845.peg.173) | -
ALATHRabc: L-alanyl-L-threonine transport via ABC system | L-alanyl-L-threonine [extracellular space] + ATP [cytosol] + H2O [cytosol] → ADP [cytosol] + L-alanyl-L-threonine [cytosol] + H+ [cytosol] + phosphate [cytosol] | several | - | (6666666.58845.peg.174 or 6666666.58845.peg.1091 or 6666666.58845.peg.207 or 6666666.58845.peg.815) or (6666666.58845.peg.2830 or 6666666.58845.peg.3545 or 6666666.58845.peg.1710 or 6666666.58845.peg.1904 or 6666666.58845.peg.812 or 6666666.58845.peg.204 or 6666666.58845.peg.176 or 6666666.58845.peg.3546 or 6666666.58845.peg.179 or 6666666.58845.peg.180 or 6666666.58845.peg.1094 or 6666666.58845.peg.2744 or 6666666.58845.peg.3547 or 6666666.58845.peg.1088 or 6666666.58845.peg.3548) or (6666666.58845.peg.1092 or 6666666.58845.peg.175 or 6666666.58845.peg.208 or 6666666.58845.peg.816) or (6666666.58845.peg.814 or 6666666.58845.peg.206 or 6666666.58845.peg.719 or 6666666.58845.peg.1090 or 6666666.58845.peg.2109 or 6666666.58845.peg.173) | -
ALAt2: L-alanine transport in via proton symport | L-alanine [extracellular space] + H+ [extracellular space] → L-alanine [cytosol] + H+ [cytosol] | several | - | - | -
ALAt4r: Alanine-Sodium symporter | L-alanine [extracellular space] + Sodium [extracellular space] ⇌ L-alanine [cytosol] + Sodium [cytosol] | several | - | 6666666.58845.peg.2726 or 6666666.58845.peg.5087 or 6666666.58845.peg.3078 or 6666666.58845.peg.562 or 6666666.58845.peg.5086 or 6666666.58845.peg.5076 | -
ARBTpts: arbutin transport via PEP:Pyr PTS | Arbutin [extracellular space] + Phosphoenolpyruvate [cytosol] → Arbutin 6-phosphate [cytosol] + Pyruvate [cytosol] | several | - | 6666666.58845.peg.4079 | -
ARGt2: L arginine transport in via proton symport | L-arginine [extracellular space] + H+ [extracellular space] → L-arginine [cytosol] + H+ [cytosol] | several | - | 6666666.58845.peg.2930 or 6666666.58845.peg.627 or 6666666.58845.peg.567 or 6666666.58845.peg.418 | -
r1667: Y+Lat2 Utilized Transport | L-arginine [extracellular space] + Ornithine [cytosol] ⇌ L-arginine [cytosol] + Ornithine [extracellular space] | several | - | 405531.7.2118.peg or 405531.7.351.peg | -
ARSENBabc: arsenobetaine transport in via ABC system | Arsenobetaine [extracellular space] + ATP [cytosol] + H2O [cytosol] → ADP [cytosol] + Arsenobetaine [cytosol] + H+ [cytosol] + phosphate [cytosol] | several | - | (6666666.58845.peg.2682 or 6666666.58845.peg.2121) and (6666666.58845.peg.2120 or 6666666.58845.peg.2681) and (6666666.58845.peg.2121 or 6666666.58845.peg.2680) | -
ARSENBt2: arsenobetaine transport in via proton symport | Arsenobetaine [extracellular space] + H+ [extracellular space] ⇌ Arsenobetaine [cytosol] + H+ [cytosol] | several | - | 6666666.58845.peg.477 or 6666666.58845.peg.5243 | -
ASNt2r: L-asparagine reversible transport via proton symport | L-asparagine [extracellular space] + H+ [extracellular space] ⇌ L-asparagine [cytosol] + H+ [cytosol] | several | - | - | -
ASO3t: arsenite transport via diffusion | arsenite [extracellular space] ⇌ arsenite [cytosol] | several | - | 6666666.58845.peg.3390 or 6666666.58845.peg.5225 or 6666666.58845.peg.4937 | -
ASO4t: Arsenate transport via permease | arsenate [extracellular space] ⇌ arsenate [cytosol] | several | - | 6666666.58845.peg.3390 or 6666666.58845.peg.5225 or 6666666.58845.peg.4937 | -
ASPt2r: L-aspartate reversible transport via proton symport | L-aspartate [extracellular space] + H+ [extracellular space] ⇌ L-aspartate [cytosol] + H+ [cytosol] | several | - | 6666666.58845.peg.1654 or 6666666.58845.peg.1334 | -
BHBtp: Transport of (R)-3-hydroxybutanoate [extraorganism-cytosol](passive) | (R)-3-hydroxybutyrate [extracellular space] ⇌ (R)-3-hydroxybutyrate [cytosol] | several | - | 6666666.58845.peg.2061 | -
BTDt1_RR: R R butanediol transport inout via diffusion reversible | R R 2 3 Butanediol [cytosol] ⇌ R R 2 3 Butanediol [extracellular space] | several | - | - | -
BTNabc: Biotin transport via ABC system | ATP [cytosol] + Biotin [extracellular space] + H2O [cytosol] → ADP [cytosol] + Biotin [cytosol] + H+ [cytosol] + phosphate [cytosol] | several | - | 405531.7.3583_16.peg or 405531.7.4943_16.peg | -
BUTSO3abc: butanesulfonate transport via ABC system | ATP [cytosol] + butanesulfonate [extracellular space] + H2O [cytosol] → ADP [cytosol] + butanesulfonate [cytosol] + H+ [cytosol] + phosphate [cytosol] | several | - | 6666666.58845.peg.2865 and 6666666.58845.peg.2864 and 6666666.58845.peg.2866 | -
BUTt2: Butyrate transport via proton symport | Butyrate [extracellular space] + H+ [extracellular space] → Butyrate [cytosol] + H+ [cytosol] | several | - | 6666666.58845.peg.3248 | -
BZAMt2r: Benzamide transport via proton symport | Benzamide [extracellular space] + H+ [extracellular space] ⇌ Benzamide [cytosol] + H+ [cytosol] | several | - | - | -
BZte: beta-glucuronidase reaction product export Benzoate | benzoate [cytosol] → benzoate [extracellular space] | several | - | - | -
CAt4i: Calcium transport via proton antiport, irreversible | calcium(2+) [extracellular space] + H+ [cytosol] → calcium(2+) [cytosol] + H+ [extracellular space] | several | - | 6666666.58845.peg.405 | -
CD2abc1: cadmium transport out via ABC system | ATP [cytosol] + Cadmium [cytosol] + H2O [cytosol] → ADP [cytosol] + Cadmium [extracellular space] + H+ [cytosol] + phosphate [cytosol] | several | 3.6.3.3, 3.6.3.46 | 6666666.58845.peg.396 | -
CD2t6r: cadmium transport out via antiport, reversible | Cadmium [cytosol] + H+ [extracellular space] + potassium [extracellular space] ⇌ Cadmium [extracellular space] + H+ [cytosol] + potassium [cytosol] | several | - | 6666666.58845.peg.1614 | -
Kt1r: potassium transport via uniport reversible (facilitated diffusion) | potassium [extracellular space] ⇌ potassium [cytosol] | several | - | - | -
Kt3: potassium proton antiporter irreversible | H+ [extracellular space] + potassium [cytosol] → H+ [cytosol] + potassium [extracellular space] | several | - | 6666666.58845.peg.1221 or 6666666.58845.peg.1212 or 6666666.58845.peg.4004 | -
HKt: H+/K+ Gastric/Non-Gastric P-ATPase And ABC ATPase | ATP [cytosol] + H2O [cytosol] + potassium [extracellular space] → ADP [cytosol] + H+ [extracellular space] + potassium [cytosol] + phosphate [cytosol] | several | 3.6.3.10, 3.6.3.12 | 6666666.58845.peg.665 or 6666666.58845.peg.667 or 6666666.58845.peg.666 | -
ZN2t4: Zinc transport out via antiport | H+ [extracellular space] + potassium [extracellular space] + Zinc [cytosol] ⇌ H+ [cytosol] + potassium [cytosol] + Zinc [extracellular space] | several | - | 6666666.58845.peg.1614 | -
ZNabc: zinc transport via ABC system | ATP [cytosol] + H2O [cytosol] + Zinc [extracellular space] → ADP [cytosol] + H+ [cytosol] + phosphate [cytosol] + Zinc [cytosol] | several | 3.6.3.5 | (6666666.58845.peg.3109 or 6666666.58845.peg.4321) and 6666666.58845.peg.1898 and (6666666.58845.peg.4320 or 6666666.58845.peg.3108) | -
CELBpts: cellobiose transport via PEPPyr PTS | cellobiose [extracellular space] + Phosphoenolpyruvate [cytosol] → 6-Phospho-beta-D-glucosyl-(1,4)-D-glucose [cytosol] + Pyruvate [cytosol] | several | - | (6666666.58845.peg.5215 or 6666666.58845.peg.5210 or 6666666.58845.peg.709) or ((6666666.58845.peg.5209 or 6666666.58845.peg.710 or 6666666.58845.peg.5214) and (6666666.58845.peg.5208 or 6666666.58845.peg.708 or 6666666.58845.peg.5213)) | -
CGLYabc: L-cysteinylglycine transport via ABC system | ATP [cytosol] + L-cysteinylglycine [extracellular space] + H2O [cytosol] → ADP [cytosol] + L-cysteinylglycine [cytosol] + H+ [cytosol] + phosphate [cytosol] | several | - | (6666666.58845.peg.174 or 6666666.58845.peg.1091 or 6666666.58845.peg.207 or 6666666.58845.peg.815) or (6666666.58845.peg.2830 or 6666666.58845.peg.3545 or 6666666.58845.peg.1710 or 6666666.58845.peg.1904 or 6666666.58845.peg.812 or 6666666.58845.peg.204 or 6666666.58845.peg.176 or 6666666.58845.peg.3546 or 6666666.58845.peg.179 or 6666666.58845.peg.180 or 6666666.58845.peg.1094 or 6666666.58845.peg.2744 or 6666666.58845.peg.3547 or 6666666.58845.peg.1088 or 6666666.58845.peg.3548) or (6666666.58845.peg.1092 or 6666666.58845.peg.175 or 6666666.58845.peg.208 or 6666666.58845.peg.816) or (6666666.58845.peg.814 or 6666666.58845.peg.206 or 6666666.58845.peg.719 or 6666666.58845.peg.1090 or 6666666.58845.peg.2109 or 6666666.58845.peg.173) | -
CHLt2r: choline transport via proton symport, reversible | Choline [extracellular space] + H+ [extracellular space] ⇌ Choline [cytosol] + H+ [cytosol] | several | - | 6666666.58845.peg.5454 | -
CITt2: citrate transport in via proton symport | Citrate [extracellular space] + H+ [extracellular space] → Citrate [cytosol] + H+ [cytosol] | several | - | - | -
CO2t: CO2 Transporter via Diffusion | CO2 [extracellular space] ⇌ CO2 [cytosol] | several | - | - | -
COBALTt5: cobalt transport in/out via permease (no H+) | Co2+ [cytosol] ⇌ Co2+ [extracellular space] | several | - | 6666666.58845.peg.3091 or 6666666.58845.peg.4117 or 6666666.58845.peg.1913 | -
CTBTabc: Crotono-betaine ABC transport | ATP [cytosol] + crotonobetaine [extracellular space] + H2O [cytosol] → ADP [cytosol] + crotonobetaine [cytosol] + H+ [cytosol] + phosphate [cytosol] | several | - | (6666666.58845.peg.2682 or 6666666.58845.peg.2121) and (6666666.58845.peg.2120 or 6666666.58845.peg.2681) and (6666666.58845.peg.2121 or 6666666.58845.peg.2680) | -
CYSt2r: L-cysteine reversible transport via proton symport | L-cysteine [extracellular space] + H+ [extracellular space] ⇌ L-cysteine [cytosol] + H+ [cytosol] | several | - | - | -
CYTDt2r: Cytidine Transport in via Proton Symport, Reversible | Cytidine [extracellular space] + H+ [extracellular space] ⇌ Cytidine [cytosol] + H+ [cytosol] | several | - | 6666666.58845.peg.308 or 6666666.58845.peg.532 or 6666666.58845.peg.1734 or 6666666.58845.peg.2924 or 6666666.58845.peg.5085 or 6666666.58845.peg.5236 | -
DADNt2r: deoxyadenosine transport in via proton symport reversible | 2-deoxyadenosine [extracellular space] + H+ [extracellular space] ⇌ 2-deoxyadenosine [cytosol] + H+ [cytosol] | several | - | 6666666.58845.peg.308 or 6666666.58845.peg.532 or 6666666.58845.peg.1734 or 6666666.58845.peg.2924 or 6666666.58845.peg.5085 or 6666666.58845.peg.5236 | -
DALAt2r: D-Alanine Transport via Proton Symport | D-alanine [extracellular space] + H+ [extracellular space] ⇌ D-alanine [cytosol] + H+ [cytosol] | several | - | (6666666.58845.peg.616) or 6666666.58845.peg.616 | -
DCYTt2r: deoxycytidine transport in via proton symport reversible | Deoxycytidine [extracellular space] + H+ [extracellular space] ⇌ Deoxycytidine [cytosol] + H+ [cytosol] | several | - | 6666666.58845.peg.308 or 6666666.58845.peg.532 or 6666666.58845.peg.1734 or 6666666.58845.peg.2924 or 6666666.58845.peg.5085 or 6666666.58845.peg.5236 | -
DEXTRINabc: Dextrin uptake via ABC transporter | ATP [cytosol] + Dextrin [extracellular space] + H2O [cytosol] → ADP [cytosol] + Dextrin [cytosol] + H+ [cytosol] + phosphate [cytosol] | several | - | - | -
DFDCYTDabc: Gemcitabine (2,2-difluorodeoxycytidine) Purine nucleoside ABC transporter | ATP [cytosol] + Gemcitabine [extracellular space] + H2O [cytosol] → ADP [cytosol] + Gemcitabine [cytosol] + H+ [cytosol] + phosphate [cytosol] | several | - | - | -
DFDURIte: 2,2-Difluorodeoxyuridine export | 2,2-Difluorodeoxyuridine [cytosol] → 2,2-Difluorodeoxyuridine [extracellular space] | several | - | - | -
DGSNt2: deoxyguanosine transport in via proton symport | Deoxyguanosine [extracellular space] + H+ [extracellular space] → Deoxyguanosine [cytosol] + H+ [cytosol] | several | - | 6666666.58845.peg.308 or 6666666.58845.peg.532 or 6666666.58845.peg.1734 or 6666666.58845.peg.2924 or 6666666.58845.peg.5085 or 6666666.58845.peg.5236 | -
DINSt2: deoxyinosine transport in via proton symport | Deoxyinosine [extracellular space] + H+ [extracellular space] → Deoxyinosine [cytosol] + H+ [cytosol] | several | - | 6666666.58845.peg.308 or 6666666.58845.peg.532 or 6666666.58845.peg.1734 or 6666666.58845.peg.2924 or 6666666.58845.peg.5085 or 6666666.58845.peg.5236 | -
DRIBabc: Deoxyribose transport via ABC system | ATP [cytosol] + 2-deoxy-D-ribose [extracellular space] + H2O [cytosol] → ADP [cytosol] + 2-deoxy-D-ribose [cytosol] + H+ [cytosol] + phosphate [cytosol] | several | - | 6666666.58845.peg.589 and 6666666.58845.peg.587 and 6666666.58845.peg.588 and 6666666.58845.peg.586 | -
DSERt2r: d_Serine transport via proton symport | H+ [extracellular space] + D-serine [extracellular space] ⇌ H+ [cytosol] + D-serine [cytosol] | several | - | 6666666.58845.peg.616 | -
DURIt2: deoxyuridine transport in via proton symport | Deoxyuridine [extracellular space] + H+ [extracellular space] → Deoxyuridine [cytosol] + H+ [cytosol] | several | - | 6666666.58845.peg.308 or 6666666.58845.peg.532 or 6666666.58845.peg.1734 or 6666666.58845.peg.2924 or 6666666.58845.peg.5085 or 6666666.58845.peg.5236 | -
D_LACt2: D-Lactate Transport via Proton Symport | H+ [extracellular space] + D-lactate [extracellular space] ⇌ H+ [cytosol] + D-lactate [cytosol] | several | - | - | -
MALLACDt: Na+ lactate / malate H+ antiporter | H+ [cytosol] + D-lactate [extracellular space] + L-malate [cytosol] + Sodium [extracellular space] ⇌ H+ [extracellular space] + D-lactate [cytosol] + L-malate [extracellular space] + Sodium [cytosol] | several | - | 6666666.58845.peg.503 or 6666666.58845.peg.1621 | -
L_LACNa1t: malate-H+/na1[c]-lactate antiporter | 2 H+ [extracellular space] + L-lactate [cytosol] + L-malate [extracellular space] + Sodium [cytosol] ⇌ 2 H+ [cytosol] + L-lactate [extracellular space] + L-malate [cytosol] + Sodium [extracellular space] | several | - | 6666666.58845.peg.503 or 6666666.58845.peg.1621 | -
L_LACt: L-lactate reversible transport reversible | L-lactate [extracellular space] ⇌ L-lactate [cytosol] | several | - | - | -
L_LACt2: L-lactate reversible transport in via proton symport irreversible | H+ [extracellular space] + L-lactate [extracellular space] → H+ [cytosol] + L-lactate [cytosol] | several | - | - | -
MALNAt: na1[c]/malate symporter | L-malate [extracellular space] + Sodium [extracellular space] ⇌ L-malate [cytosol] + Sodium [cytosol] | several | - | 6666666.58845.peg.503 or 6666666.58845.peg.1621 | -
ETHSO3abc: ethanesulfonate transport via ABC system | ATP [cytosol] + ethanesulfonate [extracellular space] + H2O [cytosol] → ADP [cytosol] + ethanesulfonate [cytosol] + H+ [cytosol] + phosphate [cytosol] | several | - | 6666666.58845.peg.2865 and 6666666.58845.peg.2864 and 6666666.58845.peg.2866 | -
ETOHt2r: ethanol reversible transport via proton symport | Ethanol [extracellular space] + H+ [extracellular space] ⇌ Ethanol [cytosol] + H+ [cytosol] | several | - | - | -
FCSNt: 5-fluorocytosine transport via Faciliated Diffusion | 5-Fluorocytosine [extracellular space] ⇌ 5-Fluorocytosine [cytosol] | several | - | 405531.7.4525.peg | -
FE2abc: iron (II) transport via ABC system | ATP [cytosol] + Fe2+ [extracellular space] + H2O [cytosol] → ADP [cytosol] + Fe2+ [cytosol] + H+ [cytosol] + phosphate [cytosol] | several | - | 6666666.58845.peg.637 or 6666666.58845.peg.636 or 6666666.58845.peg.4847 | -
FE3abc: iron (III) transport via ABC system | ATP [cytosol] + Fe3+ [extracellular space] + H2O [cytosol] → ADP [cytosol] + Fe3+ [cytosol] + H+ [cytosol] + phosphate [cytosol] | several | 3.6.3.30 | - | -
FEDCabc: iron (III) dicitrate transport via ABC system | ATP [cytosol] + 2 Citrate [extracellular space] + Fe3+ [extracellular space] + H2O [cytosol] → ADP [cytosol] + 2 Citrate [cytosol] + Fe3+ [cytosol] + H+ [cytosol] + phosphate [cytosol] | several | - | (6666666.58845.peg.541 or 6666666.58845.peg.3394 or 6666666.58845.peg.2096) or 6666666.58845.peg.543 | -
FOLABCCte: Folate Transport by ABCa11 | ATP [cytosol] + Folate [cytosol] + H2O [cytosol] → ADP [cytosol] + Folate [extracellular space] + H+ [cytosol] + phosphate [cytosol] | several | - | 405531.7.135_27.peg or 405531.7.136_27.peg or 405531.7.137_26.peg | -
FORt: formate transport via diffusion | Formate [extracellular space] ⇌ Formate [cytosol] | several | - | - | -
FRUpts: D-fructose transport via PEP:Pyr PTS | D-Fructose [extracellular space] + Phosphoenolpyruvate [cytosol] → D-Fructose 1-phosphate [cytosol] + Pyruvate [cytosol] | several | - | 6666666.58845.peg.4079 and 6666666.58845.peg.3681 and 6666666.58845.peg.3681 and 6666666.58845.peg.3681 | -
FRUt1r: Transport of D-Fructose via Uniport | D-Fructose [extracellular space] ⇌ D-Fructose [cytosol] | several | - | - | -
GALTpts: Galactitol transport via PEP:Pyr PTS | galactitol [extracellular space] + Phosphoenolpyruvate [cytosol] → Galactitol 1-phosphate [cytosol] + Pyruvate [cytosol] | several | - | 6666666.58845.peg.4079 | -
GAMpts: D-glucosamine transport via PEP:Pyr PTS | D-Glucosamine [extracellular space] + Phosphoenolpyruvate [cytosol] → D-Glucosamine 6-phosphate [cytosol] + Pyruvate [cytosol] | several | - | 6666666.58845.peg.4079 | -
GBBTNabc: gbbtn[c] ABC transport | ATP [cytosol] + gamma-butyrobetaine [extracellular space] + H2O [cytosol] → ADP [cytosol] + gamma-butyrobetaine [cytosol] + H+ [cytosol] + phosphate [cytosol] | several | - | (6666666.58845.peg.2682 or 6666666.58845.peg.2121) and (6666666.58845.peg.2120 or 6666666.58845.peg.2681) and (6666666.58845.peg.2121 or 6666666.58845.peg.2680) | -
GLCabc: D-glucose transport via ABC system | ATP [cytosol] + D-glucose [extracellular space] + H2O [cytosol] → ADP [cytosol] + D-glucose [cytosol] + H+ [cytosol] + phosphate [cytosol] | several | 3.6.3.17 | - | -
GLCpts: D-glucose transport via PEP:Pyr PTS | D-glucose [extracellular space] + Phosphoenolpyruvate [cytosol] → D-Glucose 6-phosphate [cytosol] + Pyruvate [cytosol] | several | - | (6666666.58845.peg.4079 and 6666666.58845.peg.5327) or (6666666.58845.peg.356 and 6666666.58845.peg.356) or (6666666.58845.peg.5327) | -
GLUt2r: L-glutamate transport via proton symport, reversible | L-glutamate [extracellular space] + H+ [extracellular space] ⇌ L-glutamate [cytosol] + H+ [cytosol] | several | - | 6666666.58845.peg.1291 or (6666666.58845.peg.1654 or 6666666.58845.peg.1334) | -
GLYASNabc: Glycyl-L-asparagine transport via ABC system | ATP [cytosol] + Glycyl-L-asparagine [extracellular space] + H2O [cytosol] → ADP [cytosol] + Glycyl-L-asparagine [cytosol] + H+ [cytosol] + phosphate [cytosol] | several | - | (6666666.58845.peg.174 or 6666666.58845.peg.1091 or 6666666.58845.peg.207 or 6666666.58845.peg.815) or (6666666.58845.peg.2830 or 6666666.58845.peg.3545 or 6666666.58845.peg.1710 or 6666666.58845.peg.1904 or 6666666.58845.peg.812 or 6666666.58845.peg.204 or 6666666.58845.peg.176 or 6666666.58845.peg.3546 or 6666666.58845.peg.179 or 6666666.58845.peg.180 or 6666666.58845.peg.1094 or 6666666.58845.peg.2744 or 6666666.58845.peg.3547 or 6666666.58845.peg.1088 or 6666666.58845.peg.3548) or (6666666.58845.peg.1092 or 6666666.58845.peg.175 or 6666666.58845.peg.208 or 6666666.58845.peg.816) or (6666666.58845.peg.814 or 6666666.58845.peg.206 or 6666666.58845.peg.719 or 6666666.58845.peg.1090 or 6666666.58845.peg.2109 or 6666666.58845.peg.173) | -
GLYASPabc: Glycyl-L-aspartate transport via ABC system | ATP [cytosol] + Glycyl-L-aspartate [extracellular space] + H2O [cytosol] → ADP [cytosol] + Glycyl-L-aspartate [cytosol] + H+ [cytosol] + phosphate [cytosol] | several | - | (6666666.58845.peg.174 or 6666666.58845.peg.1091 or 6666666.58845.peg.207 or 6666666.58845.peg.815) or (6666666.58845.peg.2830 or 6666666.58845.peg.3545 or 6666666.58845.peg.1710 or 6666666.58845.peg.1904 or 6666666.58845.peg.812 or 6666666.58845.peg.204 or 6666666.58845.peg.176 or 6666666.58845.peg.3546 or 6666666.58845.peg.179 or 6666666.58845.peg.180 or 6666666.58845.peg.1094 or 6666666.58845.peg.2744 or 6666666.58845.peg.3547 or 6666666.58845.peg.1088 or 6666666.58845.peg.3548) or (6666666.58845.peg.1092 or 6666666.58845.peg.175 or 6666666.58845.peg.208 or 6666666.58845.peg.816) or (6666666.58845.peg.814 or 6666666.58845.peg.206 or 6666666.58845.peg.719 or 6666666.58845.peg.1090 or 6666666.58845.peg.2109 or 6666666.58845.peg.173) | -
GLYBabc: Glycine betaine transport via ABC system | ATP [cytosol] + glycine betaine [extracellular space] + H2O [cytosol] → ADP [cytosol] + glycine betaine [cytosol] + H+ [cytosol] + phosphate [cytosol] | several | - | ((6666666.58845.peg.2682 or 6666666.58845.peg.2121) and (6666666.58845.peg.2120 or 6666666.58845.peg.2681) and (6666666.58845.peg.2121 or 6666666.58845.peg.2680)) or (6666666.58845.peg.2120 or 6666666.58845.peg.2681) | -
GLYBt2r: Glycine betaine transport via proton symport, reversible | glycine betaine [extracellular space] + H+ [extracellular space] ⇌ glycine betaine [cytosol] + H+ [cytosol] | several | - | 6666666.58845.peg.477 or 6666666.58845.peg.5243 | -
GLYC3Pabc: sn-Glycerol 3-phosphate transport via ABC system | ATP [cytosol] + Glycerol 3-phosphate [extracellular space] + H2O [cytosol] → ADP [cytosol] + Glycerol 3-phosphate [cytosol] + H+ [cytosol] + phosphate [cytosol] | several | 3.6.3.20 | 6666666.58845.peg.492 or 6666666.58845.peg.491 or 6666666.58845.peg.493 or 6666666.58845.peg.490 | -
GLYC3Pt: glycerol-3-phosphate transport in via proton symport | Glycerol 3-phosphate [extracellular space] + H+ [extracellular space] ⇌ Glycerol 3-phosphate [cytosol] + H+ [cytosol] | several | - | 6666666.58845.peg.580 | -
GLYCYSabc: Gly-Cys ABC transporter | ATP [cytosol] + Gly-Cys [extracellular space] + H2O [cytosol] → ADP [cytosol] + Gly-Cys [cytosol] + H+ [cytosol] + phosphate [cytosol] | several | - | (6666666.58845.peg.174 or 6666666.58845.peg.1091 or 6666666.58845.peg.207 or 6666666.58845.peg.815) or (6666666.58845.peg.2830 or 6666666.58845.peg.3545 or 6666666.58845.peg.1710 or 6666666.58845.peg.1904 or 6666666.58845.peg.812 or 6666666.58845.peg.204 or 6666666.58845.peg.176 or 6666666.58845.peg.3546 or 6666666.58845.peg.179 or 6666666.58845.peg.180 or 6666666.58845.peg.1094 or 6666666.58845.peg.2744 or 6666666.58845.peg.3547 or 6666666.58845.peg.1088 or 6666666.58845.peg.3548) or (6666666.58845.peg.1092 or 6666666.58845.peg.175 or 6666666.58845.peg.208 or 6666666.58845.peg.816) or (6666666.58845.peg.814 or 6666666.58845.peg.206 or 6666666.58845.peg.719 or 6666666.58845.peg.1090 or 6666666.58845.peg.2109 or 6666666.58845.peg.173) | -